MAG9 (Sahak212/metabolic_models): sucrose degradation V (sucrose alpha-glucosidase)
Organism: an organism or community that the file does not name
9 reactions and 2 genes.

reaction | equation | compartment | EC | gene rule | PMID
ATP:D-fructose 1-phosphotransferase | ATP + D-Fructose -> H+ + ADP + D-fructose-1-phosphate | cytosol | 2.7.1.3 | - | -
D-Fructose 1-phosphate D-glyceraldehyde-3-phosphate-lyase | D-fructose-1-phosphate <-> Glycerone-phosphate + D-Glyceraldehyde | cytosol | 4.1.2.13, 4.1.2.7 | contig_64_pilon_pilon_317861_317013 | -
D-glyceraldehyde-3-phosphate aldose-ketose-isomerase | Glyceraldehyde3-phosphate <-> Glycerone-phosphate | cytosol | 5.3.1.1 | contig_201_pilon_pilon_208757_209494 | -
D-fructose-1,6-bisphosphate D-glyceraldehyde-3-phosphate-lyase (glycerone-phosphate-forming) | D-fructose-1,6-bisphosphate <-> Glycerone-phosphate + Glyceraldehyde3-phosphate | cytosol | 4.1.2.13, 4.1.2.7 | contig_64_pilon_pilon_317861_317013 | -
Sedoheptulose 1,7-bisphosphate D-glyceraldehyde-3-phosphate-lyase | Sedoheptulose 1,7-bisphosphate <-> Glycerone-phosphate + D-Erythrose4-phosphate | cytosol | 4.1.2.13, 4.1.2.7 | contig_64_pilon_pilon_317861_317013 | -
beta-D-fructose-1,6-bisphosphate D-glyceraldehyde-3-phosphate-lyase (glycerone-phosphate-forming) | 1,6-di-O-phosphonato-beta-D-fructofuranose <-> Glycerone-phosphate + Glyceraldehyde3-phosphate | cytosol | 4.1.2.13, 4.1.2.7 | contig_64_pilon_pilon_317861_317013 | -
ATP:D-glyceraldehyde 3-phosphotransferase | ATP + D-Glyceraldehyde -> H+ + ADP + Glyceraldehyde3-phosphate | cytosol | 2.7.1.28 | - | -
ATP:sedoheptulose 1-phosphotransferase | ATP + Volemulose -> ADP + Sedoheptulose 1-phosphate | cytosol | 2.7.1.3 | - | -
ATP:sedoheptulose 1-phosphotransferase | ATP + beta-D-Sedoheptulose -> ADP + Sedoheptulose 1-phosphate | cytosol | 2.7.1.3 | - | -

Genes: contig_201_pilon_pilon_208757_209494, contig_64_pilon_pilon_317861_317013